Transport, Outer Membrane in Escherichia coli str. K-12 substr. MG1655
Subsystem of MG1655_limonene (neilswainston/subliminal), a genome-scale metabolic model of Escherichia coli str. K-12 substr. MG1655. It holds 38 reactions and 20 genes.
The model file names no subsystems; reactions are grouped by the subsystem or pathway that their identifiers have in BiGG, VMH, KEGG or MetaCyc, so a group may be only a fragment of its pathway.

- 1,4-alpha-D-glucan [extracellular space] => 1,4-alpha-D-glucan [periplasm]. 1,4-alpha-D-glucan transport via diffusion (extracellular to periplasm) irreversible (EC 2.4.1.161), encoded by lamB.
- N-Acetylneuraminate [extracellular space] <=> N-Acetylneuraminate [periplasm]. N-acetylneuraminate transport via diffusion (extracellular to periplasm), encoded by nanC or ompC or ompF.
- Adenosine [extracellular space] <=> Adenosine [periplasm]. Adenosine transport via diffusion (extracellular to periplasm), encoded by tsx.
- Adenosylcobalamin [extracellular space] + H+ [periplasm] => Adenosylcobalamin [periplasm] + H+ [cytosol]. Adenosylcobalimin transport via ton system (extermal), encoded by (exbD and exbB and tonB) and btuB.
- Aerobactin minus Fe3 [periplasm] + H+ [periplasm] => Aerobactin minus Fe3 [extracellular space] + H+ [cytosol]. Aerobactin secretion (to extracellular), no gene assigned.
- Aerobactin [extracellular space] + H+ [periplasm] => Aerobactin [periplasm] + H+ [cytosol]. Aerobactin transport via ton system (extracellular), no gene assigned.
- Cobinamide [extracellular space] + H+ [periplasm] => Cobinamide [periplasm] + H+ [cytosol]. Cobinamide transport via ton system (extermal), encoded by (exbD and exbB and tonB) and btuB.
- Cob(I)alamin [extracellular space] + H+ [periplasm] => Cob(I)alamin [periplasm] + H+ [cytosol]. Cob(1)alamin transport via ton system (extermal), encoded by (exbD and exbB and tonB) and btuB.
- Coprogen [extracellular space] + H+ [periplasm] => Coprogen [periplasm] + H+ [cytosol]. Coprogen transport via ton system (extracellular), encoded by (exbD and exbB and tonB) and fhuE.
- Cu+ [cytosol] + H+ [extracellular space] => Cu+ [extracellular space] + H+ [cytosol]. Copper transport out via proton antiport, encoded by cusB and cusC and cusA and cusF.
- Deoxyadenosine [extracellular space] <=> Deoxyadenosine [periplasm]. Deoxyadenosine transport via diffusion (extracellular to periplasm), encoded by tsx.
- Deoxycytidine [extracellular space] <=> Deoxycytidine [periplasm]. Deoxycytidine transport via diffusion (extracellular to periplasm), encoded by tsx.
- Dodecanoate (n-C12:0) [extracellular space] => Dodecanoate (n-C12:0) [periplasm]. Fatty acid (dodecanoate) transport via facilitated irreversible diffusion (extracellular to periplasm), encoded by fadL.
- Deoxyuridine [extracellular space] <=> Deoxyuridine [periplasm]. Deoxyuridine transport via diffusion (extracellular to periplasm), encoded by tsx.
- Fe(III)dicitrate [extracellular space] + H+ [periplasm] => Fe(III)dicitrate [periplasm] + H+ [cytosol]. Ferric-dicitrate transport via ton system (extracellular), encoded by fecA and (exbD and exbB and tonB).
- Ferric 2,3-dihydroxybenzoylserine [extracellular space] + H+ [periplasm] => Ferric 2,3-dihydroxybenzoylserine [periplasm] + H+ [cytosol]. Ferric 2,3-dihydroxybenzoylserine transport via ton system (extracellular), encoded by ((exbD and exbB and tonB) and fiu) or ((exbD and exbB and tonB) and cirA).
- Fe(III)hydroxamate [extracellular space] + H+ [periplasm] => Fe(III)hydroxamate [periplasm] + H+ [cytosol]. Fe(III)hydroxamine transport via ton system (extracellular), encoded by (exbD and exbB and tonB) and fhuA.
- Ferrichrome [extracellular space] + H+ [periplasm] => Ferrichrome [periplasm] + H+ [cytosol]. Ferrichrome transport via ton system (extracellular), encoded by (exbD and exbB and tonB) and fhuA.
- Fe-enterobactin [extracellular space] + H+ [periplasm] => Fe-enterobactin [periplasm] + H+ [cytosol]. Fe-enterobactin transport via ton system (extracellular), encoded by (exbD and exbB and tonB) and fepA.
- Ferroxamine [extracellular space] + H+ [periplasm] => Ferroxamine [periplasm] + H+ [cytosol]. Ferroxamine transport via ton system (extracellular), encoded by (exbD and exbB and tonB) and fhuA.
- D-Glucose [extracellular space] => D-Glucose [periplasm]. Glucose transport via diffusion (extracellular to periplasm), encoded by lamB.
- Guanine [extracellular space] <=> Guanine [periplasm]. Guanine transport via diffusion (extracellular to periplasm), encoded by tsx.
- Hexadecanoate (n-C16:0) [extracellular space] => Hexadecanoate (n-C16:0) [periplasm]. Hexadecanoate transport via facilitated irreversible diffusion (extracellular to periplasm), encoded by fadL.
- Hexadecenoate (n-C16:1) [extracellular space] => Hexadecenoate (n-C16:1) [periplasm]. Hexadecenoate transport via facilitated irreversible diffusion (extracellular to periplasm), encoded by fadL.
- Inosine [extracellular space] <=> Inosine [periplasm]. Inosine transport via diffusion (extracellular to periplasm), encoded by tsx.
- KDO(2)-lipid IV(A) [periplasm] => KDO(2)-lipid IV(A) [extracellular space]. KDO(2)-lipid IV A transport via vector (periplasm to extracellular), no gene assigned.
- Maltohexaose [extracellular space] => Maltohexaose [periplasm]. Maltohexaose transport via diffusion (extracellular to periplasm) irreversible, encoded by lamB.
- Maltopentaose [extracellular space] => Maltopentaose [periplasm]. MaltopentaoseMaltotriose transport via diffusion (extracellular to periplasm) irreversible, encoded by lamB.
- Maltotriose [extracellular space] => Maltotriose [periplasm]. Maltotriose transport via diffusion (extracellular to periplasm) irreversible, encoded by lamB.
- Maltotetraose [extracellular space] => Maltotetraose [periplasm]. MaltotetraoseMaltotriose transport via diffusion (extracellular to periplasm) irreversible, encoded by lamB.
- Maltose [extracellular space] => Maltose [periplasm]. MaltoseMaltotriose transport via diffusion (extracellular to periplasm) irreversible, encoded by lamB.
- Myo-Inositol hexakisphosphate [extracellular space] => Myo-Inositol hexakisphosphate [periplasm]. Myo-inositol phosphate transport via diffusion (extracellular to periplasm), no gene assigned.
- Octadecanoate (n-C18:0) [extracellular space] => Octadecanoate (n-C18:0) [periplasm]. Octadecanoate transport via facilitated irreversible diffusion (extracellular to periplasm), encoded by fadL.
- Octadecenoate (n-C18:1) [extracellular space] => Octadecenoate (n-C18:1) [periplasm]. Octadecenoate (n-C18:1) transport via facilitated irreversible diffusion (extracellular to periplasm), encoded by fadL.
- Protoheme [periplasm] => Protoheme [extracellular space]. Protoheme transport irreversible out via diffusion (periplasm to extracellular), no gene assigned.
- Tetradecanoate (n-C14:0) [extracellular space] => Tetradecanoate (n-C14:0) [periplasm]. Tetradecanoate transport via facilitated irreversible diffusion (extracellular to periplasm), encoded by fadL.
- Tetradecenoate (n-C14:1) [extracellular space] => Tetradecenoate (n-C14:1) [periplasm]. Tetradecenoate transport via facilitated irreversible diffusion (extracellular to periplasm), encoded by fadL.
- Uridine [extracellular space] <=> Uridine [periplasm]. Uridine transport via diffusion (extracellular to periplasm), encoded by tsx.